One subsystem of Lactobacillus reuteri strain M27U15 (Tjmoutinho/Lactobacillus), a genome-scale metabolic model of Limosilactobacillus reuteri: 9 reactions and 17 genes.
The model file names no subsystems; reactions are grouped by the subsystem or pathway that their identifiers have in BiGG, VMH, KEGG or MetaCyc, so a group may be only a fragment of its pathway.

1. (R)-Lactate:ferricytochrome-c 2-oxidoreductase, EC 1.1.2.4
   2 Cytochrome c3+ + D-Lactate <-> Pyruvate + 2 H+ + 2 Cytochrome c2+  (cytosol)
   Genes: 1598_._308_._peg_._1585 or 1598_._308_._peg_._192 or 1598_._308_._peg_._455 or 1598_._308_._peg_._562

2. ATP:pyruvate,water phosphotransferase, EC 2.7.9.2
   H2O + ATP + Pyruvate -> Phosphate + AMP + Phosphoenolpyruvate + 3 H+  (cytosol)
   Genes: 1598_._308_._peg_._332

3. (R)-Lactate:NAD+ oxidoreductase, EC 1.1.1.28
   NAD + D-Lactate <-> NADH + Pyruvate + H+  (cytosol)
   Genes: (1598_._308_._peg_._1585 or 1598_._308_._peg_._192 or 1598_._308_._peg_._455 or 1598_._308_._peg_._562) or (1598_._308_._peg_._1585 or 1598_._308_._peg_._192 or 1598_._308_._peg_._455 or 1598_._308_._peg_._562)

4. (S)-Lactate:ferricytochrome-c 2-oxidoreductase, EC 1.1.2.3
   2 Cytochrome c3+ + L-Lactate <-> Pyruvate + 2 H+ + 2 Cytochrome c2+  (cytosol)
   Genes: 1598_._308_._peg_._1157 or 1598_._308_._peg_._1450 or 1598_._308_._peg_._1563 or 1598_._308_._peg_._1653 or 1598_._308_._peg_._1888 or 1598_._308_._peg_._428

5. oxaloacetate carboxy-lyase (pyruvate-forming), EC 1.1.1.38, 1.1.1.40, 4.1.1.112
   Oxaloacetate + H+ -> CO2 + Pyruvate  (cytosol)
   Genes: 1598_._308_._peg_._1577

6. (S)-malate:NAD+ oxidoreductase (decarboxylating), EC 1.1.1.38, 1.1.1.39
   NAD + L-Malate -> NADH + CO2 + Pyruvate  (cytosol)
   Genes: 1598_._308_._peg_._425

7. diphosphate:acetate phosphotransferase, EC 2.7.2.12
   PPi + Acetate <-> Phosphate + Acetylphosphate  (cytosol)
   Genes: 1598_._308_._peg_._809

8. (S)-Malate:NADP+ oxidoreductase(oxaloacetate-decarboxylating), EC 1.1.1.40
   NADP + L-Malate -> NADPH + CO2 + Pyruvate  (cytosol)
   Genes: 1598_._308_._peg_._431

9. (S)-lactate acetaldehyde-lyase (formate-forming), EC 4.1.2.36
   L-Lactate <-> Formate + Acetaldehyde  (cytosol)
   Genes: 1598_._308_._peg_._245 or 1598_._308_._peg_._363

Subsystem: Pyruvate metabolism